# De Novo Triacylglycerol Biosynthesis TG(i-21:0/a-15:0/i-24:0) (SMP0107704, PW108745)

Organism: Rattus norvegicus
Category: Metabolic

## Summary
A triglyceride (TG, triacylglycerol, TAG, or triacylglyceride) is an ester derived from glycerol and three fatty acids. Triglycerides are the main constituents of body fat in humans and other animals, as well as vegetable fat. They are also present in the blood to enable the bidirectional transference of adipose fat and blood glucose from the liver, and are a major component of human skin oils (Wikipedia). De novo biosynthesis of triglycerides is also known as the phosphatidic acid pathway, and it is mainly associated with the liver and adipose tissue. All membrane-localized enzymes are coloured dark green in the image. First, dihydroxyacetone phosphate (or glycerone phosphate) from glycolysis is used by the cytosolic enzyme glycerol-3-phosphate dehydrogenase [NAD(+)] to synthesize sn-glycerol 3-phosphate. Second, the mitochondrial outer membrane enzyme glycerol-3-phosphate acyltransferase esterifies an acyl-group to the sn-1 position of sn-glycerol 3-phosphate to form 1-acyl-sn-glycerol 3-phosphate (lysophosphatidic acid or LPA). The next three steps are localized to the endoplasmic reticulum membrane. The enzyme 1-acyl-sn-glycerol-3-phosphate acyltransferase converts LPA into phosphatidic acid (1,2-diacyl-sn-glycerol 3-phosphate) by esterifying an acyl-group to the sn-2 position of the glycerol backbone. Next, magnesium-dependent phosphatidate phosphatase catalyzes the conversion of phosphatidic acid into diacylglycerol. Last, the enzyme diacylglycerol O-acyltransferase synthesizes triacylglycerol from diacylglycerol and a fatty acyl-CoA.

## Proteins
Glycerol-3-phosphate dehydrogenase [NAD(+)] (Gpd1l, D3ZAP9); Glycerol-3-phosphate acyltransferase 2, mitochondrial (Gpat2, D3ZI76); 1-acylglycerol-3-phosphate O-acyltransferase 1; Lipin 2; Diacylglycerol O-acyltransferase 1 (Dgat1, Q9ERM3)

## Metabolites
Anteisopentadecanoyl-CoA; Coenzyme A; DG(i-21:0/a-15:0/0:0); Dihydroxyacetone phosphate; Glycerol 3-phosphate; Hydrogen Ion; Isoheneicosanoyl-CoA; Isotetracosanoyl-CoA; LPA(i-21:0/0:0); NAD; NADH; PA(i-21:0/a-15:0); Phosphate; TG(i-21:0/a-15:0/i-24:0); Water

## Reactions and transport
1. NADH + Dihydroxyacetone phosphate + Hydrogen Ion => NAD + Glycerol 3-phosphate; catalyst: Glycerol-3-phosphate dehydrogenase [NAD(+)], cytoplasmic (Gpd1l)
2. Isoheneicosanoyl-CoA + Glycerol 3-phosphate => Coenzyme A + LPA(i-21:0/0:0); catalyst: Glycerol-3-phosphate acyltransferase 2, mitochondrial (Gpat2)
3. Transport: LPA(i-21:0/0:0) [Mitochondrial Outer Membrane] => LPA(i-21:0/0:0) [Endoplasmic Reticulum Membrane]
4. Anteisopentadecanoyl-CoA + LPA(i-21:0/0:0) => Coenzyme A + PA(i-21:0/a-15:0); catalyst: 1-acylglycerol-3-phosphate O-acyltransferase 1
5. Water + PA(i-21:0/a-15:0) => DG(i-21:0/a-15:0/0:0) + Phosphate; catalyst: Lipin 2
6. Isotetracosanoyl-CoA + DG(i-21:0/a-15:0/0:0) => Coenzyme A + TG(i-21:0/a-15:0/i-24:0); catalyst: Diacylglycerol O-acyltransferase (Dgat1)

## Linked pathways
Glycolysis via Dihydroxyacetone phosphate